Nicotinate and nicotinamide metabolism in Granulibacter bethesdensis
Subsystem of 364410.3 (emmamglass/ProbioticsAndWomensHealth), a genome-scale metabolic model of Granulibacter bethesdensis. It holds 14 reactions and 15 genes.
The model file names no subsystems; reactions are grouped by the subsystem or pathway that their identifiers have in BiGG, VMH, KEGG or MetaCyc, so a group may be only a fragment of its pathway.
The model names genes by KEGG entries, such as gbc:GbCGDNIH3_1246. These are probably homologs, not this organism's own genes.

1. Nad(P)(+) Transhydrogenase (B-Specific) (rxn32580_c), EC 1.6.1.1, 1.6.1.2, 1.6.1.3
   NAD + NADPH ⇌ NADH + NADP  (cytosol)
   Genes: gbc:GbCGDNIH3_1246

2. NAD diphosphatase (rxn38181_c), EC 3.6.1.22, 3.6.1.9
   H2O + NAD → AMP + 2 H+ + Nicotinamide ribonucleotide  (cytosol)
   Genes: gbe:GbCGDNIH1_1126

3. Atp:Nicotinamide-Nucleotide Adenylyltransferase, Nucleus (rxn35311_c), EC 2.7.7.1, 2.7.7.18
   Nicotinamide ribonucleotide + ATP ⇌ NAD + PPi  (cytosol)
   Genes: gdj:Gdia_1083 or gbc:GbCGDNIH3_1709

4. Nicotinamide-D-ribonucleotide amidohydrolase (rxn01669_c), EC 3.5.1.42
   H2O + Nicotinamide ribonucleotide ⇌ NH3 + Nicotinate ribonucleotide  (cytosol)
   Genes: gbe:GbCGDNIH1_1192 or psub:Pelsub_P1979

5. Atp:Nicotinamide-Nucleotide Adenylyltransferase, Nucleus (rxn35310_c), EC 2.7.7.1, 2.7.7.18
   Nicotinate ribonucleotide + ATP → Deamido-NAD + PPi  (cytosol)
   Genes: gdj:Gdia_1083 or gbc:GbCGDNIH3_1709

6. Deamino-NAD+ nucleotidohydrolase (rxn02154_c), EC 3.6.1.22, 3.6.1.9
   H2O + Deamido-NAD ⇌ AMP + 2 H+ + Nicotinate ribonucleotide  (cytosol)
   Genes: gbe:GbCGDNIH1_1126

7. Nicotinate Phosphoribosyltransferase (rxn31946_c), EC 2.4.2.11
   PPi + Nicotinate ribonucleotide ⇌ Niacin + PRPP  (cytosol)
   Genes: gbh:GbCGDNIH2_1419

8. nicotinate:cytochrome 6-oxidoreductase (hydroxylating) (rxn16315_c), EC 1.17.2.1
   2 Ferricytochrome + H2O + Niacin ⇌ 2 Ferrocytochrome + 6-Hydroxynicotinate + 2 H+  (cytosol)
   Genes: metd:C0214_00680 or pvr:PverR02_20840

9. Nad(+) Synthase (Glutamine-Hydrolysing) (rxn33083_c), EC 6.3.5.1
   H2O + ATP + L-Glutamine + Deamido-NAD → NAD + PPi + AMP + L-Glutamate + 2 H+  (cytosol)
   Genes: gbe:GbCGDNIH1_0287

10. Nicotinamide D-Ribonucleotide Phosphoribohydrolase (rxn15164_c), EC 3.2.2.14
   H2O + Nicotinamide ribonucleotide ⇌ H+ + Nicotinamide + alpha-D-Ribose 5-phosphate  (cytosol)

11. L-Aspartate Oxidase (rxn20003_c), EC 1.4.3.16
   O2 + L-Aspartate → H2O2 + Iminoaspartate  (cytosol)
   Genes: gbc:GbCGDNIH3_0641

12. Quinolinate Synthase (rxn20661_c), EC 2.5.1.72
   Iminoaspartate + Glycerone-phosphate → Quinolinate + 2 H2O + Phosphate + H+  (cytosol)
   Genes: gbs:GbCGDNIH4_0640 or saga:M5M_19155

13. N-ribosylnicotinamide ribohydrolase (rxn15165_c), EC 3.2.2.-, 3.2.2.1
   N-Ribosylnicotinamide + H2O → Nicotinamide + beta-D-Ribofuranose + H+  (cytosol)
   Genes: gbe:GbCGDNIH1_1340

14. Rxnbwi-19.X (rxn38696_c), EC 2.7.1.23
   ATP + NAD ⇌ NADP + ADP + H+  (cytosol)
   Genes: gbe:GbCGDNIH1_0329

Genes: gbc:GbCGDNIH3_1246, gbs:GbCGDNIH4_0640, saga:M5M_19155, gdj:Gdia_1083, gbc:GbCGDNIH3_1709, gbh:GbCGDNIH2_1419, gbe:GbCGDNIH1_1126, gbc:GbCGDNIH3_0641, gbe:GbCGDNIH1_0287, gbe:GbCGDNIH1_1192, psub:Pelsub_P1979, gbe:GbCGDNIH1_1340, gbe:GbCGDNIH1_0329, metd:C0214_00680, pvr:PverR02_20840